AGORA2 Escherichia coli O104 H4 str H112180283, a genome-scale metabolic model of Escherichia coli O104 H4 str H112180283: subsystems with one or two reactions

Carbon fixation pathways in prokaryotes
- 3-hydroxypropanoyl-CoA(4-) <-> H2O + acryloyl-CoA(4-) in the cytosol. 3-Hydroxypropionyl-CoA hydro-lyase, encoded by Escherichia_coli_O104_H4_str_H112180283__.RAST.CDS.2361 or Escherichia_coli_O104_H4_str_H112180283__.RAST.CDS.531.

Benzoate degradation
- CoA + 3-Oxoadipyl-CoA -> Acetyl-CoA + Succinyl-CoA in the cytosol. 3-oxoadipyl-CoA thiolase (EC 2.3.1.174), no gene assigned.

Aminobenzoate degradation
- 4-nitrophenyl phosphate(2-) + H2O -> H+ + phosphate + 4-Hydroxynitrobenzene, p-Nitrophenol in the cytosol. 4-Nitrophenyl phosphate phosphohydrolase (EC 3.1.3.1, 3.1.3.2, 3.1.3.41), encoded by Escherichia_coli_O104_H4_str_H112180283__.RAST.CDS.5177.
- Benzamide + H2O -> benzoate + Ammonium in the cytosol. Acylamide aminohydrolase (EC 3.5.1.4), encoded by Escherichia_coli_O104_H4_str_H112180283__.RAST.CDS.5364.

Beta-alanine metabolism
- 4-Aminobutanal + H2O + NAD+ -> 4-Aminobutanoate + 2 H+ + NADH in the cytosol. Aminobutyraldehyde Dehydrogenase (EC 1.2.1.-, 1.2.1.19, 1.2.1.3), encoded by Escherichia_coli_O104_H4_str_H112180283__.RAST.CDS.3676.
- L-aspartate + H+ -> beta-alanine + CO2 in the cytosol. Aspartate 1-Decarboxylase (EC 4.1.1.11, 4.1.1.15), encoded by 1038927.7.2085.peg.

Transport, extracellular
- Benzamide [extracellular space] <-> Benzamide [periplasm]. Benzamide diffusion extracellular to periplasm, no gene assigned.

Biosynthesis of siderophore group nonribosomal peptides
- H2O + Isochorismate -> 2,3-Dihydro-2,3-dihydroxybenzoate + Pyruvate in the cytosol. isochorismatase (EC 3.3.2.1), encoded by Escherichia_coli_O104_H4_str_H112180283__.RAST.CDS.4890.
- 2,3-Dihydro-2,3-dihydroxybenzoate + NAD+ <-> 2,3-Dihydroxybenzoate + H+ + NADH in the cytosol. 2,3-dihydro-2,3-dihydroxybenzoate dehydrogenase (EC 1.3.1.28), encoded by Escherichia_coli_O104_H4_str_H112180283__.RAST.CDS.4891.

Nucleotide sugar metabolism
- dTTP + D-Glucose 1-phosphate + H+ -> dTDP-glucose(2-) + Diphosphate in the cytosol. Glucose-1-Phosphate Thymidylyltransferase (EC 2.7.7.24), encoded by Escherichia_coli_O104_H4_str_H112180283__.RAST.CDS.562 or Escherichia_coli_O104_H4_str_H112180283__.RAST.CDS.5211.
- dTDP-glucose(2-) -> dTDP-4-dehydro-6-deoxy-alpha-D-glucose(2-) + H2O in the cytosol. DTDPglucose 4, 6-Dehydratase (EC 4.2.1.46), encoded by Escherichia_coli_O104_H4_str_H112180283__.RAST.CDS.561.

Heparan sulfate degradation
- H2O + Lactulose -> D-Fructose + D-Galactose in the cytosol. B-galactosidase (Lactulose), encoded by 1038927.7.341_12.peg or 1038927.7.4451_12.peg.

tRNA Charging
- L-Glutamyl-tRNA(Glu) + H+ + NADPH -> L-Glutamate 1-semialdehyde + NADP+ + tRNA (Glu) in the cytosol. glutamyl-tRNA reductase (EC 1.2.1.70), encoded by Escherichia_coli_O104_H4_str_H112180283__.RAST.CDS.4009.
- ATP + L-glutamate + tRNA (Glu) -> AMP + L-Glutamyl-tRNA(Glu) + Diphosphate in the cytosol. Glutamyl-tRNA synthetase (EC 6.1.1.17), encoded by Escherichia_coli_O104_H4_str_H112180283__.RAST.CDS.2343.

Miscellaneous
- CO2 + H2O <-> H+ + Bicarbonate in the cytosol. Carboxylic Acid Dissociation (EC 4.2.1.1), encoded by Escherichia_coli_O104_H4_str_H112180283__.RAST.CDS.5500 or Escherichia_coli_O104_H4_str_H112180283__.RAST.CDS.5224.

Squalene and cholesterol synthesis
- Isopentenyl diphosphate <-> Dimethylallyl diphosphate in the cytosol. Isopentenyl-Diphosphate D-Isomerase (EC 5.3.3.2), encoded by Escherichia_coli_O104_H4_str_H112180283__.RAST.CDS.1861 or Escherichia_coli_O104_H4_str_H112180283__.RAST.CDS.85.

Oxidative phosphorylation
- H2O + Diphosphate -> H+ + 2 phosphate in the cytosol. Inorganic Diphosphatase (EC 3.6.1.1), encoded by Escherichia_coli_O104_H4_str_H112180283__.RAST.CDS.5893.

Lipoate metabolism
- ATP + Lipoate <-> lipoyl-AMP(1-) + Diphosphate in the cytosol. RE1944 (EC 2.3.1.65), encoded by Escherichia_coli_O104_H4_str_H112180283__.RAST.CDS.5637 or Escherichia_coli_O104_H4_str_H112180283__.RAST.CDS.5638.

Selenoamino acid metabolism
- ATP + H2O + Selenide -> AMP + phosphate + Selenophosphate in the cytosol. Selenophosphate Synthase (EC 2.7.9.3), encoded by Escherichia_coli_O104_H4_str_H112180283__.RAST.CDS.3197.

Naphthalene degradation
- Naphthyl-2-methyl-succinic acid + Succinyl-CoA <-> Naphthyl-2-methyl-succinyl-CoA + Succinate in the cytosol. Acetyl-CoA:acetoacetyl-CoA transferase, alpha subunit (EC 2.8.3.8) (EC 2.8.3.-), encoded by (Escherichia_coli_O104_H4_str_H112180283__.RAST.CDS.3339 or Escherichia_coli_O104_H4_str_H112180283__.RAST.CDS.3321 or Escherichia_coli_O104_H4_str_H112180283__.RAST.CDS.3340) and (Escherichia_coli_O104_H4_str_H112180283__.RAST.CDS.3340 or Escherichia_coli_O104_H4_str_H112180283__.RAST.CDS.3321 or Escherichia_coli_O104_H4_str_H112180283__.RAST.CDS.3339).